De Novo Triacylglycerol Biosynthesis TG(16:1(9Z)/18:3(9Z,12Z,15Z)/22:2(13Z,16Z)) (SMP0074369, PW075385)

Organism: Bos taurus
Category: Metabolic

Summary
A triglyceride (TG, triacylglycerol, TAG, or triacylglyceride) is an ester derived from glycerol and three fatty acids. Triglycerides are the main constituents of body fat in humans and other animals, as well as vegetable fat. They are also present in the blood to enable the bidirectional transference of adipose fat and blood glucose from the liver, and are a major component of human skin oils (Wikipedia). De novo biosynthesis of triglycerides is also known as the phosphatidic acid pathway, and it is mainly associated with the liver and adipose tissue. All membrane-localized enzymes are coloured dark green in the image. First, dihydroxyacetone phosphate (or glycerone phosphate) from glycolysis is used by the cytosolic enzyme glycerol-3-phosphate dehydrogenase [NAD(+)] to synthesize sn-glycerol 3-phosphate. Second, the mitochondrial outer membrane enzyme glycerol-3-phosphate acyltransferase esterifies an acyl-group to the sn-1 position of sn-glycerol 3-phosphate to form 1-acyl-sn-glycerol 3-phosphate (lysophosphatidic acid or LPA). The next three steps are localized to the endoplasmic reticulum membrane. The enzyme 1-acyl-sn-glycerol-3-phosphate acyltransferase converts LPA into phosphatidic acid (1,2-diacyl-sn-glycerol 3-phosphate) by esterifying an acyl-group to the sn-2 position of the glycerol backbone. Next, magnesium-dependent phosphatidate phosphatase catalyzes the conversion of phosphatidic acid into diacylglycerol. Last, the enzyme diacylglycerol O-acyltransferase synthesizes triacylglycerol from diacylglycerol and a fatty acyl-CoA.

Reactions and transport
1. NADH + Dihydroxyacetone phosphate + Hydrogen Ion => NAD + Glycerol 3-phosphate; catalyst: Glycerol-3-phosphate dehydrogenase [NAD(+)], cytoplasmic (GPD1)
2. Palmitoleyl-CoA + Glycerol 3-phosphate => Coenzyme A + LPA(16:1(9Z)/0:0); catalyst: Dihydroxyacetone phosphate acyltransferase (GNPAT)
3. Transport: LPA(16:1(9Z)/0:0) [Mitochondrial Outer Membrane] => LPA(16:1(9Z)/0:0) [Endoplasmic Reticulum Membrane]
4. LPA(16:1(9Z)/0:0) + alpha-Linolenoyl-CoA => Coenzyme A + PA(16:1(9Z)/18:3(9Z,12Z,15Z)); catalyst: 1-acyl-sn-glycerol-3-phosphate acyltransferase alpha (AGPAT1)
5. Water + PA(16:1(9Z)/18:3(9Z,12Z,15Z)) => DG(16:1(9Z)/18:3(9Z,12Z,15Z)/0:0) + Phosphate; catalyst: Lipin 1 (LPIN1)
6. DG(16:1(9Z)/18:3(9Z,12Z,15Z)/0:0) + Docosadienoyl-CoA => Coenzyme A + TG(16:1(9Z)/18:3(9Z,12Z,15Z)/22:2(13Z,16Z)); catalyst: Diacylglycerol O-acyltransferase 1 (DGAT1)

Linked pathways
Glycolysis via Dihydroxyacetone phosphate

Proteins
Glycerol-3-phosphate dehydrogenase [NAD(+)], cytoplasmic (GPD1, Q5EA88); Dihydroxyacetone phosphate acyltransferase (GNPAT, A4IF87); Lipin 1 (LPIN1, E1BPE8); Diacylglycerol O-acyltransferase 1 (DGAT1, Q8MK44); 1-acyl-sn-glycerol-3-phosphate acyltransferase alpha (AGPAT1, Q95JH2)

Metabolites
Coenzyme A; DG(16:1(9Z)/18:3(9Z,12Z,15Z)/0:0); Dihydroxyacetone phosphate; Docosadienoyl-CoA; Glycerol 3-phosphate; Hydrogen Ion; LPA(16:1(9Z)/0:0); NAD; NADH; PA(16:1(9Z)/18:3(9Z,12Z,15Z)); Palmitoleyl-CoA; Phosphate; TG(16:1(9Z)/18:3(9Z,12Z,15Z)/22:2(13Z,16Z)); Water; alpha-Linolenoyl-CoA